Pathway: beta-Lactam resistance - Acidovorax sp. 1608163
KEGG pathway acio01501
Organism: Acidovorax sp. 1608163 (Prokaryotes > Bacteria > Betaproteobacteria > Acidovorax)
Projected from a reference pathway through KEGG orthologs, so not all of it need apply to this organism.
Only part of this genome's gene assignments is listed here.
Class: Human Diseases > Drug resistance: antimicrobial

The beta-lactam antibiotics are the most widely used group of antibiotics, which exert their effect by interfering with the structural crosslinking of peptidoglycans in bacterial cell walls. Over the past decades, a rapid increase in the number of beta-lactam-resistant clinical isolates is observed. Bacterial resistance to beta-lactam antibiotics can be achieved by any of the following strategies: producing inactivating enzymes called beta-lactamases, altering the beta-lactam targets of penicillin-binding proteins (PBPs), reducing transport of beta-lactams into the periplasmic space via changes in porins, and using the mechanisms for exclusion of beta-lactams by way of efflux pumps. Resistance may result from intrinsic properties of organisms, through gene mutations, and through plasmid- and transposon-specified genes.

Interactions and regulation (reference wiring, genes placed by orthology):
- Key: -> activation, -| inhibition, => induced expression, =| repressed expression, --- binding, -+- dissociation, ..> indirect effect, -/- lost interaction, ... state change.
- bla -| beta-Lactam antibiotics
- beta-Lactam antibiotics -| EAG14_03615 [mrcA]/EAG14_09910 [mrcA]; mrdA; EAG14_18160 [ftsI]; the complex of EAG14_00235 [acrB] group (EAG14_00235 [acrB], EAG14_03870 [acrB], EAG14_06390 [acrB], EAG14_08915 [acrB], EAG14_11060 [acrB], EAG14_19970 [acrB]) + EAG14_00240 [acrA] group (EAG14_00240 [acrA], EAG14_03865 [acrA], EAG14_08920 [acrA], EAG14_11065 [acrA], EAG14_19965 [acrA]) + adeC group (adeC, EAG14_08900 [tolC], EAG14_03875 [oprM], EAG14_09610 [oprM], EAG14_13035 [oprM], EAG14_19975 [oprM])
- beta-Lactam antibiotics -> EAG14_20520 [ampG] (indirect effect)
- EAG14_20520 [ampG] -> EAG14_16580 [nagZ] (indirect effect)
- EAG14_00945 [bla2] -| beta-Lactam antibiotics

Genes:
- EAG14_16580: beta-N-acetylhexosaminidase [K01207; EC 3.2.1.52]
- EAG14_00240: efflux RND transporter periplasmic adaptor subunit [K03585]
- EAG14_03865: efflux RND transporter periplasmic adaptor subunit [K03585]
- EAG14_08920: efflux RND transporter periplasmic adaptor subunit [K03585]
- EAG14_11065: efflux RND transporter periplasmic adaptor subunit [K03585]
- EAG14_19965: efflux RND transporter periplasmic adaptor subunit [K03585]
- EAG14_18160: penicillin-binding protein 2 [K03587; EC 3.4.16.4]
- EAG14_03615: penicillin-binding protein 1A [K05366; EC 2.4.99.28, 3.4.16.4]
- EAG14_09910: penicillin-binding protein [K05366; EC 2.4.99.28, 3.4.16.4]
- mrdA (EAG14_20415): penicillin-binding protein 2 [K05515; EC 3.4.16.4]
- EAG14_20520: AmpG family muropeptide MFS transporter [K08218]
- EAG14_08900: channel protein TolC [K12340]
- bla (EAG14_11040): class A beta-lactamase [K17836; EC 3.5.2.6]
- EAG14_00945: MBL fold metallo-hydrolase [K17837; EC 3.5.2.6]
- EAG14_00235: efflux RND transporter permease subunit [K18138]
- EAG14_03870: efflux RND transporter permease subunit [K18138]
- EAG14_06390: efflux RND transporter permease subunit [K18138]
- EAG14_08915: efflux RND transporter permease subunit [K18138]
- EAG14_11060: efflux RND transporter permease subunit [K18138]
- EAG14_19970: efflux RND transporter permease subunit [K18138]
- EAG14_03875: efflux transporter outer membrane subunit [K18139]
- EAG14_09610: efflux transporter outer membrane subunit [K18139]
- adeC (EAG14_11055): AdeC/AdeK/OprM family multidrug efflux complex outer membrane factor [K18139]
- EAG14_13035: efflux transporter outer membrane subunit [K18139]
- EAG14_19975: efflux transporter outer membrane subunit [K18139]
